A KEGG organism pathway
Organism: Aphidius gifuensis (Eukaryotes > Animals > Insects > Hymenoptera) (part 3 of 9)
Genes are placed on KEGG's reference pathway by orthology. The organism may not use every step.

Reaction sequence 23:
1) UDP <=> dUDP. Reaction R02018 (122859989, RnrL, RnrS), as in step 7 of reaction sequence 12.
2) dUDP <=> dUTP. Reaction R02331 (awd, 122856615, 122856627, nmdyn-D7, nmdyn-D6), as in step 8 of reaction sequence 12.
3) dUTP <=> dUMP. dUTP + H2O <=> dUMP + Diphosphate (R02100, EC 3.6.1.23). Catalysed by dUTP diphosphatase: 122859988.
4) dUMP <=> dTMP. dUMP + 5,10-Methylenetetrahydrofolate <=> Dihydrofolate + dTMP (R02101, EC 2.1.1.45). Catalysed by thymidylate synthase: Ts (122858002).
5) dTMP <=> dTDP. ATP + dTMP <=> ADP + dTDP (R02094, EC 2.7.4.9). Catalysed by dTMP kinase: 122856526.
6) dTDP <=> dTTP. ATP + dTDP <=> ADP + dTTP (R02093, EC 2.7.4.6). Catalysed by nucleoside-diphosphate kinase: awd, 122856615, 122856627, nmdyn-D7, nmdyn-D6.

Reaction sequence 24:
1) IMP <=> Xanthosine 5'-phosphate. IMP + NAD+ + H2O <=> Xanthosine 5'-phosphate + NADH + H+ (R01130, EC 1.1.1.205). Catalysed by IMP dehydrogenase: ras (122860513).
2) Xanthosine 5'-phosphate <=> GMP. ATP + Xanthosine 5'-phosphate + Ammonia <=> AMP + Diphosphate + GMP (R01230, EC 6.3.5.2). Catalysed by GMP synthase (glutamine-hydrolysing): bur (122848180). Alternatively: ATP + Xanthosine 5'-phosphate + L-Glutamine + H2O <=> AMP + Diphosphate + GMP + L-Glutamate (R01231, EC 6.3.5.2). Catalysed by GMP synthase (glutamine-hydrolysing): bur.
3) GMP <=> GDP. ATP + GMP <=> ADP + GDP (R00332, EC 2.7.4.8). Catalysed by guanylate kinase: 122851179.
4) GDP <=> GTP. ATP + GDP <=> ADP + GTP (R00330, EC 2.7.4.6). Catalysed by nucleoside-diphosphate kinase: awd, 122856615, 122856627, nmdyn-D7, nmdyn-D6.

Reaction sequence 25:
1) UMP <=> UDP. ATP + UMP <=> ADP + UDP (R00158, EC 2.7.4.14). Catalysed by UMP-CMP kinase: 122859599, 122859618.
2) UDP <=> UTP. ATP + UDP <=> ADP + UTP (R00156, EC 2.7.4.6). Catalysed by nucleoside-diphosphate kinase: awd, 122856615, 122856627, nmdyn-D7, nmdyn-D6.
3) UTP <=> CTP. ATP + UTP + Ammonia <=> ADP + Orthophosphate + CTP (R00571, EC 6.3.4.2). Catalysed by CTP synthase: 122852253, Ctps (122858927). Alternatively: ATP + UTP + L-Glutamine + H2O <=> ADP + Orthophosphate + CTP + L-Glutamate (R00573, EC 6.3.4.2). Catalysed by CTP synthase: 122852253, Ctps.
4) CTP <=> CDP. ATP + CDP <=> ADP + CTP (R00570, EC 2.7.4.6). Catalysed by nucleoside-diphosphate kinase: awd, 122856615, 122856627, nmdyn-D7, nmdyn-D6.

Reaction sequence 26:
1) Tetrahydrofolate <=> 5,10-Methylenetetrahydrofolate. 5,10-Methylenetetrahydrofolate + Glycine + H2O <=> Tetrahydrofolate + L-Serine (R00945, EC 2.1.2.1). Catalysed by glycine hydroxymethyltransferase: Shmt (122851585).
2) 5,10-Methylenetetrahydrofolate <=> 5,10-Methenyltetrahydrofolate. 5,10-Methylenetetrahydrofolate + NADP+ <=> 5,10-Methenyltetrahydrofolate + NADPH (R01220, EC 1.5.1.5). Catalysed by methylenetetrahydrofolate dehydrogenase (NADP+) / methenyltetrahydrofolate cyclohydrolase / formyltetrahydrofolate synthetase: pug (122855822). Alternatively: 5,10-Methylenetetrahydrofolate + NAD+ <=> 5,10-Methenyltetrahydrofolate + NADH (R01218, EC 1.5.1.15). Catalysed by methylenetetrahydrofolate dehydrogenase(NAD+) / 5,10-methenyltetrahydrofolate cyclohydrolase: Nmdmc (122849682).
3) 5,10-Methenyltetrahydrofolate <=> 10-Formyltetrahydrofolate. 5,10-Methenyltetrahydrofolate + H2O <=> 10-Formyltetrahydrofolate + H+ (R01655, EC 3.5.4.9). Catalysed by methylenetetrahydrofolate dehydrogenase (NADP+) / methenyltetrahydrofolate cyclohydrolase / formyltetrahydrofolate synthetase: pug; methylenetetrahydrofolate dehydrogenase(NAD+) / 5,10-methenyltetrahydrofolate cyclohydrolase: Nmdmc.
4) 10-Formyltetrahydrofolate <=> Tetrahydrofolate. Tetrahydrofolate + Formate + ATP <=> ADP + Orthophosphate + 10-Formyltetrahydrofolate (R00943, EC 6.3.4.3). Catalysed by methylenetetrahydrofolate dehydrogenase (NADP+) / methenyltetrahydrofolate cyclohydrolase / formyltetrahydrofolate synthetase: pug.

Reaction sequence 27:
1) Pantothenate <=> D-4'-Phosphopantothenate. ATP + Pantothenate <=> ADP + D-4'-Phosphopantothenate (R03018, EC 2.7.1.33). Catalysed by type II pantothenate kinase: fbl (122850145).
2) D-4'-Phosphopantothenate <=> (R)-4'-Phosphopantothenoyl-L-cysteine. ATP + D-4'-Phosphopantothenate + L-Cysteine <=> AMP + Diphosphate + (R)-4'-Phosphopantothenoyl-L-cysteine (R04230, EC 6.3.2.51). Catalysed by phosphopantothenate---cysteine ligase (ATP): Ppcs (122854346).
3) (R)-4'-Phosphopantothenoyl-L-cysteine <=> Pantetheine 4'-phosphate. (R)-4'-Phosphopantothenoyl-L-cysteine <=> Pantetheine 4'-phosphate + CO2 (R03269, EC 4.1.1.36). Catalysed by phosphopantothenoylcysteine decarboxylase: Ppcdc (122857137).
4) Pantetheine 4'-phosphate <=> Dephospho-CoA. ATP + Pantetheine 4'-phosphate <=> Diphosphate + Dephospho-CoA (R03035, EC 2.7.7.3). Catalysed by phosphopantetheine adenylyltransferase / dephospho-CoA kinase: Ppat-Dpck (122848911).
5) Dephospho-CoA <=> CoA. ATP + Dephospho-CoA <=> ADP + CoA (R00130, EC 2.7.1.24). Catalysed by phosphopantetheine adenylyltransferase / dephospho-CoA kinase: Ppat-Dpck.

Reaction sequence 28:
1) Palmitoyl-CoA <=> 3-Dehydrosphinganine. Palmitoyl-CoA + L-Serine <=> 3-Dehydrosphinganine + CoA + CO2 (R01281, EC 2.3.1.50). Catalysed by serine palmitoyltransferase: 122847688, lace (122852855), Spt-I (122860466).
2) 3-Dehydrosphinganine <=> Sphinganine. Sphinganine + NADP+ <=> 3-Dehydrosphinganine + NADPH + H+ (R02978, EC 1.1.1.102). Catalysed by 3-dehydrosphinganine reductase: Kdsr (122847342).
3) Sphinganine <=> Dihydroceramide. Acyl-CoA + Sphinganine <=> CoA + Dihydroceramide (R06517, EC 2.3.1.291). Catalysed by sphingoid base N-palmitoyltransferase: schlank (122856851).
4) Dihydroceramide <=> N-Acylsphingosine. Dihydroceramide + 2 Ferrocytochrome b5 + Oxygen + 2 H+ <=> N-Acylsphingosine + 2 Ferricytochrome b5 + 2 H2O (R06519, EC 1.14.19.17). Catalysed by sphingolipid 4-desaturase/C4-monooxygenase: ifc (122858801).
5) N-Acylsphingosine <=> Sphingosine. N-Acylsphingosine + H2O <=> Fatty acid + Sphingosine (R01494, EC 3.5.1.23). Catalysed by alkaline ceramidase: bwa (122851625); neutral ceramidase: 122857373, CDase (122859267).

Reaction sequence 29:
1) (Glc)3 (GlcNAc)2 (Man)9 (Asn)1 <=> (Glc)2 (GlcNAc)2 (Man)9 (Asn)1. H2O + G00009 <=> beta-D-Glucose + G00171 (R05979, EC 3.2.1.106). Catalysed by mannosyl-oligosaccharide glucosidase: GCS1 (122849290).
2) (Glc)2 (GlcNAc)2 (Man)9 (Asn)1 <=> (Glc)1 (GlcNAc)2 (Man)9 (Asn)1. H2O + G00171 <=> D-Glucose + G00010 (R05980, EC 3.2.1.207). Catalysed by mannosyl-oligosaccharide alpha-1,3-glucosidase: GCS2alpha (122853333).
3) (Glc)1 (GlcNAc)2 (Man)9 (Asn)1 <=> (GlcNAc)2 (Man)9 (Asn)1. H2O + G00010 <=> D-Glucose + G00011 (R05981, EC 3.2.1.207). Catalysed by mannosyl-oligosaccharide alpha-1,3-glucosidase: GCS2alpha.
4) (GlcNAc)2 (Man)9 (Asn)1 <=> (GlcNAc)2 (Man)8 (Asn)1. H2O + G00011 <=> D-Mannose + G10694 (R06722, EC 3.2.1.209). Catalysed by endoplasmic reticulum Man9GlcNAc2 1,2-alpha-mannosidase: alpha-Man-Ib (122856784).
5) (GlcNAc)2 (Man)8 (Asn)1 <=> (GlcNAc)2 (Man)5 (Asn)1. G10694 + 3 H2O <=> G00012 + 3 D-Mannose (R12479, EC 3.2.1.113). Catalysed by mannosyl-oligosaccharide alpha-1,2-mannosidase: alpha-Man-Ia (122853108).

Reaction sequence 30:
1) GTP <=> (8S)-3',8-Cyclo-7,8-dihydroguanosine 5'-triphosphate. GTP + S-Adenosyl-L-methionine + Reduced acceptor <=> (8S)-3',8-Cyclo-7,8-dihydroguanosine 5'-triphosphate + 5'-Deoxyadenosine + L-Methionine + Acceptor (R09394, EC 4.1.99.22). Catalysed by GTP 3',8-cyclase / cyclic pyranopterin monophosphate synthase: Mocs1 (122857818).
2) (8S)-3',8-Cyclo-7,8-dihydroguanosine 5'-triphosphate <=> Precursor Z. (8S)-3',8-Cyclo-7,8-dihydroguanosine 5'-triphosphate + H2O <=> Precursor Z + Diphosphate (R11372, EC 4.6.1.17). Catalysed by GTP 3',8-cyclase / cyclic pyranopterin monophosphate synthase: Mocs1.
3) Precursor Z <=> Molybdopterin. Precursor Z + 2 Thiocarboxy-[sulfur-carrier protein] <=> Molybdopterin + 2 Sulfur-carrier protein (R09395, EC 2.8.1.12). Catalysed by molybdopterin synthase catalytic subunit: Mocs2B (122855937), 122855941.
4) Molybdopterin <=> Adenylated molybdopterin. ATP + Molybdopterin <=> Diphosphate + Adenylated molybdopterin (R09726, EC 2.7.7.75). Catalysed by gephyrin: cin (122852723).
5) Adenylated molybdopterin <=> Molybdoenzyme molybdenum cofactor. Adenylated molybdopterin + Molybdate <=> Molybdoenzyme molybdenum cofactor + AMP + H2O (R09735, EC 2.10.1.1). Catalysed by gephyrin: cin.

Reaction sequence 31:
1) GMP <=> Guanosine. GMP + H2O <=> Guanosine + Orthophosphate (R01227, EC 3.1.3.5). Catalysed by 5'-nucleotidase: Nt5b; 5'-nucleotidase: 122850344, 122851904, 122852762, 122853223.
2) Guanosine <=> Guanine. Guanosine + Orthophosphate <=> Guanine + alpha-D-Ribose 1-phosphate (R02147, EC 2.4.2.1). Catalysed by purine-nucleoside phosphorylase: 122847560, 122856481.
3) Guanine <=> Xanthine. Guanine + H2O <=> Xanthine + Ammonia (R01676, EC 3.5.4.3). Catalysed by guanine deaminase: DhpD (122858503).
4) Xanthine <=> Urate. Reaction R02103 (ry), as in step 7 of reaction sequence 11. Alternatively: Reaction R02107 (ry), as in step 7 of reaction sequence 11.

Reaction sequence 32:
1) L-Methionine <=> S-Adenosyl-L-methionine. Orthophosphate + Diphosphate + S-Adenosyl-L-methionine <=> ATP + L-Methionine + H2O (R00177, EC 2.5.1.6). Catalysed by S-adenosylmethionine synthetase: Sam-S (122848531).
2) S-Adenosyl-L-methionine <=> S-Adenosyl-L-homocysteine. S-Adenosyl-L-methionine + DNA cytosine <=> S-Adenosyl-L-homocysteine + 5-Methylcytosine in DNA (R04858, EC 2.1.1.37). Catalysed by DNA (cytosine-5)-methyltransferase 3: Dnmt3 (122857077).
3) S-Adenosyl-L-homocysteine <=> L-Homocysteine. S-Adenosyl-L-homocysteine + H2O <=> Adenosine + L-Homocysteine (R00192, EC 3.13.2.1). Catalysed by adenosylhomocysteinase: 122851737, Ahcy (122852807).
4) L-Serine + L-Homocysteine <=> L-Cystathionine. L-Serine + L-Homocysteine <=> L-Cystathionine + H2O (R01290, EC 4.2.1.22). Catalysed by cystathionine beta-synthase: Cbs (122857541).

Reaction sequence 33:
1) IMP <=> N6-(1,2-Dicarboxyethyl)-AMP. GTP + IMP + L-Aspartate <=> GDP + Orthophosphate + N6-(1,2-Dicarboxyethyl)-AMP (R01135, EC 6.3.4.4). Catalysed by adenylosuccinate synthase: 122859132, 122859180.
2) N6-(1,2-Dicarboxyethyl)-AMP <=> AMP. N6-(1,2-Dicarboxyethyl)-AMP <=> Fumarate + AMP (R01083, EC 4.3.2.2). Catalysed by adenylosuccinate lyase: Adsl.
3) AMP => ADP. ATP + AMP <=> 2 ADP (R00127, EC 2.7.4.3). Catalysed by adenylate kinase: 122847726, Ak2 (122853488), Ak1 (122858903); adenylate kinase: Ak6 (122852688). Alternatively: Nucleoside triphosphate + AMP <=> NDP + ADP (R00333, EC 2.7.4.10). Catalysed by nucleoside-triphosphate--adenylate kinase: Ak3 (122854616).
4) ADP <=> ATP. ATP + NDP <=> ADP + Nucleoside triphosphate (R00331, EC 2.7.4.6). Catalysed by nucleoside-diphosphate kinase: awd, 122856615, 122856627, nmdyn-D7, nmdyn-D6.

Reaction sequence 34:
1) 1-Phosphatidyl-D-myo-inositol <=> 1-Phosphatidyl-1D-myo-inositol 4-phosphate. ATP + 1-Phosphatidyl-D-myo-inositol <=> ADP + 1-Phosphatidyl-1D-myo-inositol 4-phosphate (R03361, EC 2.7.1.67). Catalysed by phosphatidylinositol 4-kinase A: Pi4KIIIalpha (122858553); phosphatidylinositol 4-kinase type 2: Pi4KIIalpha (122848526); phosphatidylinositol 4-kinase B: fwd (122853131).
2) 1-Phosphatidyl-1D-myo-inositol 4-phosphate <=> 1-Phosphatidyl-D-myo-inositol 4,5-bisphosphate. ATP + 1-Phosphatidyl-1D-myo-inositol 4-phosphate <=> ADP + 1-Phosphatidyl-D-myo-inositol 4,5-bisphosphate (R03469, EC 2.7.1.68). Catalysed by 1-phosphatidylinositol-4-phosphate 5-kinase: PIP5K59B (122860862).
3) 1-Phosphatidyl-D-myo-inositol 4,5-bisphosphate <=> D-myo-Inositol 1,4,5-trisphosphate. 1-Phosphatidyl-D-myo-inositol 4,5-bisphosphate + H2O <=> D-myo-Inositol 1,4,5-trisphosphate + 1,2-Diacyl-sn-glycerol (R03435, EC 3.1.4.11). Catalysed by phosphatidylinositol phospholipase C, gamma-1: sl (122855397), 122858738; phosphatidylinositol phospholipase C, beta: Plc21C (122855219), norpA (122857195); phosphatidylinositol phospholipase C, epsilon: 122855026.
4) D-myo-Inositol 1,4,5-trisphosphate <=> 1D-myo-Inositol 1,3,4,5-tetrakisphosphate. ATP + D-myo-Inositol 1,4,5-trisphosphate <=> ADP + 1D-myo-Inositol 1,3,4,5-tetrakisphosphate (R03433, EC 2.7.1.127). Catalysed by 1D-myo-inositol-triphosphate 3-kinase: IP3K2 (122852186).

Reaction sequence 35:
1) [Protein]-L-serine <=> (Xyl)1 (Ser)1. UDP-D-xylose + [Protein]-L-serine <=> UDP + G00154 (R05925, EC 2.4.2.26). Catalysed by protein xylosyltransferase: oxt (122851432).
2) (Xyl)1 (Ser)1 <=> (Gal)1 (Xyl)1 (Ser)1. UDP-D-galactose + G00154 <=> UDP + G00155 (R05926, EC 2.4.1.133). Catalysed by xylosylprotein 4-beta-galactosyltransferase: beta4GalT7 (122847346).
3) (Gal)1 (Xyl)1 (Ser)1 <=> (Gal)2 (Xyl)1 (Ser)1. UDP-D-galactose + G00155 <=> UDP + G00156 (R05927, EC 2.4.1.134). Catalysed by galactosylxylosylprotein 3-beta-galactosyltransferase: beta3GalTII (122859047).
4) (Gal)2 (Xyl)1 (Ser)1 <=> (Gal)2 (GlcA)1 (Xyl)1 (Ser)1. UDP-D-glucuronate + G00156 <=> UDP + G00157 (R05928, EC 2.4.1.135). Catalysed by galactosylgalactosylxylosylprotein 3-beta-glucuronosyltransferase 3: GlcAT-I (122853074).

Reaction sequence 36:
1) Glycine + Lipoylprotein <=> [Protein]-S8-aminomethyldihydrolipoyllysine + CO2 (R03425, EC 1.4.4.2). Catalysed by glycine cleavage system P protein (glycine dehydrogenase): 122858635.
2) [Protein]-S8-aminomethyldihydrolipoyllysine + Tetrahydrofolate <=> Dihydrolipoylprotein + 5,10-Methylenetetrahydrofolate + Ammonia (R04125, EC 2.1.2.10). Catalysed by glycine cleavage system T protein (aminomethyltransferase): 122847881, 122848287.
3) Dihydrolipoylprotein <=> Lipoylprotein. Dihydrolipoylprotein + NAD+ <=> Lipoylprotein + NADH + H+ (R03815, EC 1.8.1.4). Catalysed by dihydrolipoyl dehydrogenase: 122848703, 122860045.
4) From the substrate of step 2: Glycine + Tetrahydrofolate <=> Ammonia + 5,10-Methylenetetrahydrofolate. Glycine + Tetrahydrofolate + NAD+ <=> 5,10-Methylenetetrahydrofolate + Ammonia + CO2 + NADH + H+ (R01221, EC 1.4.1.27). Catalysed by glycine cleavage system P protein (glycine dehydrogenase): 122858635; dihydrolipoyl dehydrogenase: 122848703, 122860045; glycine cleavage system T protein (aminomethyltransferase): 122847881, 122848287; glycine cleavage system H protein: 122856624, ppl (122856646).

Reaction sequence 37:
1) D-Galactose <=> alpha-D-Galactose (R10619, EC 5.1.3.3). Catalysed by aldose 1-epimerase: 122853087, 122855636, 122858642.
2) alpha-D-Galactose <=> alpha-D-Galactose 1-phosphate. ATP + alpha-D-Galactose <=> ADP + alpha-D-Galactose 1-phosphate (R01092, EC 2.7.1.6). Catalysed by galactokinase: 122857790.
3) alpha-D-Galactose 1-phosphate + UDP-glucose <=> UDP-alpha-D-galactose + D-Glucose 1-phosphate. UDP-glucose + alpha-D-Galactose 1-phosphate <=> D-Glucose 1-phosphate + UDP-alpha-D-galactose (R00955, EC 2.7.7.12). Catalysed by UDPglucose--hexose-1-phosphate uridylyltransferase: Galt (122858139).
4) UDP-alpha-D-galactose <=> UDP-glucose. UDP-glucose <=> UDP-alpha-D-galactose (R00291, EC 5.1.3.2). Catalysed by UDP-glucose 4-epimerase: Gale (122848316).

Reaction sequence 38:
1) Acetyl-CoA <=> Malonyl-CoA. ATP + Acetyl-CoA + HCO3- <=> ADP + Orthophosphate + Malonyl-CoA (R00742, EC 6.4.1.2). Catalysed by acetyl-CoA carboxylase / biotin carboxylase 1: ACC (122858755).
2) Malonyl-CoA <=> Malonyl-[acyl-carrier protein]. Malonyl-CoA + Acyl-carrier protein <=> CoA + Malonyl-[acyl-carrier protein] (R01626, EC 2.3.1.39, 2.3.1.85). Catalysed by [acyl-carrier-protein] S-malonyltransferase: 122852099, 122853359; fatty acid synthase, animal type: 122850599, FASN1, 122856284, 122856308, 122856310, 122858803, 122858805, 122858806.
3) From the substrate of step 1: Acetyl-CoA <=> Acetyl-[acyl-carrier protein]. Acetyl-CoA + Acyl-carrier protein <=> CoA + Acetyl-[acyl-carrier protein] (R01624, EC 2.3.1.85). Catalysed by fatty acid synthase, animal type: 122850599, FASN1, 122856284, 122856308, 122856310, 122858803, 122858805, 122858806.
4) Acetyl-[acyl-carrier protein] + Malonyl-[acyl-carrier protein] <=> Acetoacetyl-[acp]. Reaction R04355 (122850599, FASN1, 122856284, 122856308, 122856310, 122858803, 122858805, 122858806, 122858368), as in step 1 of reaction sequence 1.

Reaction sequence 39:
1) sn-Glycerol 3-phosphate <=> 1-Acyl-sn-glycerol 3-phosphate. sn-Glycerol 3-phosphate + Acyl-CoA <=> 1-Acyl-sn-glycerol 3-phosphate + CoA (R00851, EC 2.3.1.15). Catalysed by glycerol-3-phosphate O-acyltransferase 1/2: mino (122851610); glycerol-3-phosphate O-acyltransferase 3/4: Gpat4 (122848581).
2) 1-Acyl-sn-glycerol 3-phosphate <=> Phosphatidate. Phosphatidate + CoA <=> 1-Acyl-sn-glycerol 3-phosphate + Acyl-CoA (R02241, EC 2.3.1.51). Catalysed by lysocardiolipin and lysophospholipid acyltransferase: 122847332; lysophosphatidic acid acyltransferase / lysophosphatidylinositol acyltransferase: 122861180, 122861181.
3) Phosphatidate <=> 1,2-Diacyl-sn-glycerol. Phosphatidate + H2O <=> 1,2-Diacyl-sn-glycerol + Orthophosphate (R02239, EC 3.1.3.4). Catalysed by phospholipid phosphatase: 122856454, 122856455, 122856456, 122857697; phosphatidate phosphatase LPIN: Lpin (122860762).
4) 1,2-Diacyl-sn-glycerol <=> Triacylglycerol. Triacylglycerol + CoA <=> 1,2-Diacyl-sn-glycerol + Acyl-CoA (R02251, EC 2.3.1.20). Catalysed by diacylglycerol O-acyltransferase 1: mdy (122860689).

Reaction sequence 40:
1) D-Fructose 6-phosphate <=> D-Glucosamine 6-phosphate. L-Glutamine + D-Fructose 6-phosphate <=> L-Glutamate + D-Glucosamine 6-phosphate (R00768, EC 2.6.1.16). Catalysed by glutamine---fructose-6-phosphate transaminase (isomerizing): 122854470.
2) D-Glucosamine 6-phosphate <=> N-Acetyl-D-glucosamine 6-phosphate. Acetyl-CoA + D-Glucosamine 6-phosphate <=> CoA + N-Acetyl-D-glucosamine 6-phosphate (R02058, EC 2.3.1.4). Catalysed by glucosamine-phosphate N-acetyltransferase: Gnpnat (122854904).
3) N-Acetyl-D-glucosamine 6-phosphate <=> N-Acetyl-alpha-D-glucosamine 1-phosphate (R08193, EC 5.4.2.3). Catalysed by phosphoacetylglucosamine mutase: nst (122854773).
4) N-Acetyl-alpha-D-glucosamine 1-phosphate <=> UDP-N-acetyl-alpha-D-glucosamine. UTP + N-Acetyl-alpha-D-glucosamine 1-phosphate <=> Diphosphate + UDP-N-acetyl-alpha-D-glucosamine (R00416, EC 2.7.7.23). Catalysed by UDP-N-acetylglucosamine/UDP-N-acetylgalactosamine diphosphorylase: mmy (122854825).

Reaction sequence 41:
1) L-Ornithine <=> L-Glutamate 5-semialdehyde. L-Ornithine + 2-Oxoglutarate <=> L-Glutamate 5-semialdehyde + L-Glutamate (R00667, EC 2.6.1.13). Catalysed by ornithine--oxo-acid transaminase: 122850273, 122850274.
2) L-Glutamate 5-semialdehyde <=> (S)-1-Pyrroline-5-carboxylate. L-Glutamate 5-semialdehyde <=> (S)-1-Pyrroline-5-carboxylate + H2O (R03314). Non-enzymatic.
3) (S)-1-Pyrroline-5-carboxylate <=> L-Proline. L-Proline + NAD+ <=> (S)-1-Pyrroline-5-carboxylate + NADH + H+ (R01248, EC 1.5.1.2). Catalysed by pyrroline-5-carboxylate reductase: P5cr (122848122), P5cr-2 (122854428). Alternatively: L-Proline + NADP+ <=> (S)-1-Pyrroline-5-carboxylate + NADPH + H+ (R01251, EC 1.5.1.2). Catalysed by pyrroline-5-carboxylate reductase: P5cr, P5cr-2.
4) L-Proline <=> (S)-1-Pyrroline-5-carboxylate. L-Proline + Quinone <=> (S)-1-Pyrroline-5-carboxylate + Hydroquinone (R01253, EC 1.5.5.2). Catalysed by proline dehydrogenase: slgA (122855272).

Reaction sequence 42:
1) C22970 <=> C22971. C22970 + H2O <=> C22971 + Hexadecanoic acid (R13398, EC 3.-.-.-). Catalysed by GPI inositol-deacylase: PGAP1 (122850085).
2) C22971 <=> C22963. C22971 + H2O <=> C22963 + Ethanolamine phosphate (R13399, EC 3.1.-.-). Catalysed by ethanolamine phosphate phosphodiesterase: PGAP5 (122850896).
3) C22963 <=> C22964. C22963 + H2O <=> C22964 + Unsaturated fatty acid (R13394, EC 3.1.1.-). Catalysed by post-GPI attachment to proteins factor 3: PGAP3 (122848436).
4) C22964 <=> C22965. C22964 + Stearoyl-CoA <=> C22965 + CoA (R13396, EC 2.3.1.-). Catalysed by post-GPI attachment to proteins factor 2: 122848205, 122859520.

Reaction sequence 43:
1) 3-Phospho-D-glycerate <=> 3-Phosphonooxypyruvate. 3-Phospho-D-glycerate + NAD+ <=> 3-Phosphonooxypyruvate + NADH + H+ (R01513, EC 1.1.1.95). Catalysed by D-3-phosphoglycerate dehydrogenase / 2-oxoglutarate reductase: 122859173.
2) 3-Phosphonooxypyruvate <=> O-Phospho-L-serine. O-Phospho-L-serine + 2-Oxoglutarate <=> 3-Phosphonooxypyruvate + L-Glutamate (R04173, EC 2.6.1.52). Catalysed by phosphoserine aminotransferase: 122855756.
3) O-Phospho-L-serine <=> L-Serine. O-Phospho-L-serine + H2O <=> L-Serine + Orthophosphate (R00582, EC 3.1.3.3). Catalysed by phosphoserine phosphatase: aay (122857232).

Reaction sequence 44:
1) L-Glutamate <=> 4-Aminobutanoate. L-Glutamate <=> 4-Aminobutanoate + CO2 (R00261, EC 4.1.1.15). Catalysed by glutamate decarboxylase: Gad1 (122852050).
2) 4-Aminobutanoate <=> Succinate semialdehyde. 4-Aminobutanoate + 2-Oxoglutarate <=> Succinate semialdehyde + L-Glutamate (R01648, EC 2.6.1.19). Catalysed by 4-aminobutyrate aminotransferase / (S)-3-amino-2-methylpropionate transaminase: 122857379.
3) Succinate semialdehyde <=> Succinate. Succinate semialdehyde + NAD+ + H2O <=> Succinate + NADH + H+ (R00713, EC 1.2.1.24). Catalysed by succinate-semialdehyde dehydrogenase: Ssadh (122860145).

Reaction sequence 45:
1) Dimethylallyl diphosphate + Isopentenyl diphosphate <=> Geranyl diphosphate. Dimethylallyl diphosphate + Isopentenyl diphosphate <=> Diphosphate + Geranyl diphosphate (R01658, EC 2.5.1.1). Catalysed by farnesyl diphosphate synthase: Fpps (122851506); geranylgeranyl diphosphate synthase, type III: qm (122850027).
2) Geranyl diphosphate + Isopentenyl diphosphate <=> trans,trans-Farnesyl diphosphate. Geranyl diphosphate + Isopentenyl diphosphate <=> Diphosphate + trans,trans-Farnesyl diphosphate (R02003, EC 2.5.1.10). Catalysed by farnesyl diphosphate synthase: Fpps; geranylgeranyl diphosphate synthase, type III: qm.
3) trans,trans-Farnesyl diphosphate + Isopentenyl diphosphate <=> Geranylgeranyl diphosphate. trans,trans-Farnesyl diphosphate + Isopentenyl diphosphate <=> Diphosphate + Geranylgeranyl diphosphate (R02061, EC 2.5.1.29). Catalysed by geranylgeranyl diphosphate synthase, type III: qm.

Reaction sequence 46:
1) 1D-myo-Inositol 1,3,4-trisphosphate <=> 1D-myo-Inositol 1,3,4,6-tetrakisphosphate. ATP + 1D-myo-Inositol 1,3,4-trisphosphate <=> ADP + 1D-myo-Inositol 1,3,4,6-tetrakisphosphate (R03429, EC 2.7.1.159). Catalysed by inositol-1,3,4-trisphosphate 5/6-kinase / inositol-tetrakisphosphate 1-kinase: 122851371.
2) 1D-myo-Inositol 1,3,4,6-tetrakisphosphate <=> 1D-myo-Inositol 1,3,4,5,6-pentakisphosphate. ATP + 1D-myo-Inositol 1,3,4,6-tetrakisphosphate <=> ADP + 1D-myo-Inositol 1,3,4,5,6-pentakisphosphate (R03478, EC 2.7.1.140). Catalysed by inositol-polyphosphate multikinase: Ipk2 (122857739).
3) 1D-myo-Inositol 1,3,4,5,6-pentakisphosphate <=> Phytic acid. Phytic acid + ADP <=> 1D-myo-Inositol 1,3,4,5,6-pentakisphosphate + ATP (R05202, EC 2.7.1.158). Catalysed by inositol-pentakisphosphate 2-kinase: Ipk1 (122857656).

Reaction sequence 47:
1) (Gal)2 (GlcA)1 (Xyl)1 (Ser)1 <=> (Gal)2 (GalNAc)1 (GlcA)1 (Xyl)1 (Ser)1. UDP-N-acetyl-D-galactosamine + G00157 <=> UDP + G00158 (R05929, EC 2.4.1.174). Catalysed by chondroitin sulfate N-acetylgalactosaminyltransferase 1/2: Csgalnact (122854813).
2) (Gal)2 (GalNAc)1 (GlcA)1 (Xyl)1 (Ser)1 <=> (Gal)2 (GalNAc)1 (GlcA)2 (Xyl)1 (Ser)1. UDP-D-glucuronate + G00158 <=> UDP + G00159 (R05931, EC 2.4.1.226). Catalysed by chondroitin polymerizing factor: Chpf (122852671); chondroitin sulfate synthase: Chsy (122855656).
3) (Gal)2 (GalNAc)1 (GlcA)2 (Xyl)1 (Ser)1 <=> (Gal)2 (GalNAc)2 (GlcA)2 (Xyl)1 (Ser)1. UDP-N-acetyl-D-galactosamine + G00159 <=> UDP + G00160 (R05932, EC 2.4.1.175). Catalysed by chondroitin polymerizing factor: Chpf; chondroitin sulfate synthase: Chsy.

Reaction sequence 48:
1) (Gal)2 (GlcA)1 (Xyl)1 (Ser)1 <=> (Gal)2 (GlcA)1 (GlcNAc)1 (Xyl)1 (Ser)1. UDP-N-acetyl-D-glucosamine + G00157 <=> UDP + G00162 (R05930, EC 2.4.1.223). Catalysed by alpha-1,4-N-acetylglucosaminyltransferase EXTL3: botv (122847424).
2) (Gal)2 (GlcA)1 (GlcNAc)1 (Xyl)1 (Ser)1 <=> (Gal)2 (GlcA)2 (GlcNAc)1 (Xyl)1 (Ser)1. UDP-D-glucuronate + G00162 <=> UDP + G00163 (R05935, EC 2.4.1.225). Catalysed by glucuronyl/N-acetylglucosaminyl transferase EXT1: ttv (122854354); glucuronyl/N-acetylglucosaminyl transferase EXT2: sotv (122851929).
3) (Gal)2 (GlcA)2 (GlcNAc)1 (Xyl)1 (Ser)1 <=> (Gal)2 (GlcA)2 (GlcNAc)2 (Xyl)1 (Ser)1. UDP-N-acetyl-D-glucosamine + G00163 <=> UDP + G00164 (R05936, EC 2.4.1.224). Catalysed by alpha-1,4-N-acetylglucosaminyltransferase EXTL3: botv.

Reaction sequence 49:
1) L-Glutamate <=> L-Glutamyl 5-phosphate. ATP + L-Glutamate <=> ADP + L-Glutamyl 5-phosphate (R00239, EC 2.7.2.11). Catalysed by delta-1-pyrroline-5-carboxylate synthetase: P5CS (122860476).
2) L-Glutamyl 5-phosphate <=> L-Glutamate 5-semialdehyde. L-Glutamate 5-semialdehyde + Orthophosphate + NADP+ <=> L-Glutamyl 5-phosphate + NADPH + H+ (R03313, EC 1.2.1.41). Catalysed by delta-1-pyrroline-5-carboxylate synthetase: P5CS.
3) L-Glutamate 5-semialdehyde <=> (S)-1-Pyrroline-5-carboxylate. L-Glutamate 5-semialdehyde <=> (S)-1-Pyrroline-5-carboxylate + H2O (R03314). Non-enzymatic.
4) (S)-1-Pyrroline-5-carboxylate <=> L-Proline. Reaction R01251 (P5cr, P5cr-2), as in step 3 of reaction sequence 41.

Reaction sequence 50:
1) Triacylglycerol <=> 1,2-Diacyl-sn-glycerol. Triacylglycerol + H2O <=> 1,2-Diacyl-sn-glycerol + Fatty acid (R02250, EC 3.1.1.3). Catalysed by pancreatic triacylglycerol lipase: 122852161, 122854785, 122858688, 122860398; pancreatic lipase-related protein 1: 122859205; pancreatic lipase-related protein 2: 122859184.
2) 1,2-Diacyl-sn-glycerol <=> 1-Acylglycerol. 1,2-Diacyl-sn-glycerol + H2O <=> 1-Acylglycerol + Fatty acid (R02687, EC 3.1.1.3). Catalysed by pancreatic triacylglycerol lipase: 122852161, 122854785, 122858688, 122860398; pancreatic lipase-related protein 1: 122859205; pancreatic lipase-related protein 2: 122859184.
3) 1-Acylglycerol <=> Glycerol. 1-Acylglycerol + H2O <=> Glycerol + Fatty acid (R01351, EC 3.1.1.23). Catalysed by abhydrolase domain-containing protein 16A: 122856735.

Reaction sequence 51:
1) alpha-D-Glucose <=> alpha-D-Glucose 6-phosphate. Reaction R01786 (122854463, Hex-A), as in step 1 of reaction sequence 6.
2) alpha-D-Glucose 6-phosphate <=> D-Glucose 1-phosphate. D-Glucose 1-phosphate <=> alpha-D-Glucose 6-phosphate (R00959, EC 5.4.2.2). Catalysed by phosphoglucomutase: Pgm1 (122849174); phosphoglucomutase / phosphopentomutase: Pgm2a (122857910).
3) D-Glucose 1-phosphate <=> UDP-glucose. UTP + D-Glucose 1-phosphate <=> Diphosphate + UDP-glucose (R00289, EC 2.7.7.9). Catalysed by UTP--glucose-1-phosphate uridylyltransferase: UGP (122859413).

Reaction sequence 52:
1) Ethanolamine <=> Ethanolamine phosphate. ATP + Ethanolamine <=> ADP + Ethanolamine phosphate (R01468, EC 2.7.1.82). Catalysed by ethanolamine kinase: 122852660, 122855500; choline/ethanolamine kinase: 122858641.
2) Ethanolamine phosphate <=> CDP-ethanolamine. CTP + Ethanolamine phosphate <=> Diphosphate + CDP-ethanolamine (R02038, EC 2.7.7.14). Catalysed by ethanolamine-phosphate cytidylyltransferase: Pect (122853448).
3) CDP-ethanolamine <=> Phosphatidylethanolamine. CDP-ethanolamine + 1,2-Diacyl-sn-glycerol <=> CMP + Phosphatidylethanolamine (R02057, EC 2.7.8.1). Catalysed by ethanolaminephosphotransferase: 122860383.

Reaction sequence 53:
1) Octanoyl-[acp] <=> [Glycine cleavage system H]-N6-octanoyl-L-lysine. Octanoyl-[acp] + Glycine cleavage system H <=> [Glycine cleavage system H]-N6-octanoyl-L-lysine + Acyl-carrier protein (R12428, EC 2.3.1.181). Catalysed by lipoyl(octanoyl) transferase 2: Lipt2 (122852118).
2) [Glycine cleavage system H]-N6-octanoyl-L-lysine <=> Dihydrolipoylprotein. [Glycine cleavage system H]-N6-octanoyl-L-lysine + [Fe-S] cluster scaffold protein carrying a [4Fe-4S]2+ cluster + 2 S-Adenosyl-L-methionine + 2 Reduced [2Fe-2S] ferredoxin + 8 H+ <=> Dihydrolipoylprotein + [Fe-S] cluster scaffold protein + 2 Hydrogen sulfide + 4 Fe2+ + 2 L-Methionine + 2 5'-Deoxyadenosine + 2 Oxidized [2Fe-2S] ferredoxin (R12424, EC 2.8.1.8). Catalysed by lipoyl synthase: Las (122851915).
3) Dihydrolipoylprotein <=> Enzyme N6-(dihydrolipoyl)lysine. Dihydrolipoylprotein + Lipoyl-carrier protein E2 <=> Glycine cleavage system H + Enzyme N6-(dihydrolipoyl)lysine (R12432, EC 2.3.1.204). Catalysed by lipoyltransferase 1: 122849455, Lipt1 (122858140).

Reaction sequence 54:
1) 2,22,25-Trideoxyecdysone <=> 2,22-Dideoxyecdysone (R08133, EC 1.14.-.-). Catalysed by ecdysteroid 25-hydroxylase: phtm (122852542).
2) 2,22-Dideoxyecdysone <=> 2-Deoxyecdysone. 2,22-Dideoxyecdysone + Oxygen + 2 Reduced adrenal ferredoxin + 2 H+ <=> 2-Deoxyecdysone + 2 Oxidized adrenal ferredoxin + H2O (R08134, EC 1.14.15.44). Catalysed by 3-dehydro-2,22-dideoxyecdysone 22-hydroxylase: 122848153, 122848157.
3) 2-Deoxyecdysone <=> Ecdysone (R08135, EC 1.14.-.-). Catalysed by ecdysteroid 2-hydroxylase: sad (122857239).
4) Ecdysone <=> 20-Hydroxyecdysone. Ecdysone + Reduced acceptor + Oxygen <=> 20-Hydroxyecdysone + Acceptor + H2O (R02374, EC 1.14.99.22). Catalysed by ecdysone 20-monooxygenase: shd (122847608).

Reaction sequence 55:
1) D-Mannose <=> D-Mannose 6-phosphate. ATP + D-Mannose <=> ADP + D-Mannose 6-phosphate (R01326, EC 2.7.1.1). Catalysed by hexokinase: 122854463, Hex-A.
2) D-Mannose 6-phosphate <=> D-Mannose 1-phosphate (R01818, EC 5.4.2.8). Catalysed by phosphomannomutase: Pmm2 (122857704).
3) D-Mannose 1-phosphate <=> GDP-mannose. GTP + D-Mannose 1-phosphate <=> Diphosphate + GDP-mannose (R00885, EC 2.7.7.13). Catalysed by mannose-1-phosphate guanylyltransferase: Gmppa (122851577), Gmppb (122854291).

Reaction sequence 56:
1) L-Arginine <=> L-Ornithine. L-Arginine + H2O <=> L-Ornithine + Urea (R00551, EC 3.5.3.1). Catalysed by arginase: arg (122847582).
2) L-Ornithine <=> Putrescine. L-Ornithine <=> Putrescine + CO2 (R00670, EC 4.1.1.17). Catalysed by ornithine decarboxylase: 122851261, 122851283, 122851284, 122851547.

Reaction sequence 57 (genes listed for only part of it):
1) Putrescine <=> N-Acetylputrescine. Reaction R01156. No gene is listed for this step.
2) N-Acetylputrescine <=> N4-Acetylaminobutanal. N-Acetylputrescine + H2O + Oxygen <=> N4-Acetylaminobutanal + Ammonia + Hydrogen peroxide (R04025, EC 1.4.3.4). Catalysed by monoamine oxidase: 122853006.
3) N4-Acetylaminobutanal <=> 4-Acetamidobutanoate. N4-Acetylaminobutanal + NAD+ + H2O <=> 4-Acetamidobutanoate + NADH + H+ (R05050, EC 1.2.1.3). Catalysed by aldehyde dehydrogenase (NAD+): 122855634, 122855635, Aldh; aldehyde dehydrogenase family 7 member A1: Aldh7A1 (122857298).
4) 4-Acetamidobutanoate <=> 4-Aminobutanoate. Reaction R01987. No gene is listed for this step.

Reaction sequence 58:
1) L-Glutamate <=> gamma-L-Glutamyl-L-cysteine. ATP + L-Glutamate + L-Cysteine <=> ADP + Orthophosphate + gamma-L-Glutamyl-L-cysteine (R00894, EC 6.3.2.2). Catalysed by glutamate---cysteine ligase catalytic subunit: 122856777, Gclc (122860465); glutamate---cysteine ligase regulatory subunit: Gclm (122851262).

Name of this pathway: Metabolic pathways - Aphidius gifuensis
KEGG pathway agif01100
